Lipopolysaccharide/O-antigen Biosynthesis in an organism or community that the file does not name
Subsystem of iJB785_no_zero_flux_flipped (pnnl-predictive-phenomics/syn_bmca), a genome-scale metabolic model of an organism or community that the file does not name. It holds 13 reactions and 22 genes.
The model file names no subsystems; reactions are grouped by the subsystem or pathway that their identifiers have in BiGG, VMH, KEGG or MetaCyc, so a group may be only a fragment of its pathway.

1. UDP-N-acetylglucosamine acyltransferase (Synechococcus elongatus 7942) (UAGAAT2)
   R-3-hydroxypalmitoyl-[acyl-carrier protein] + UDP-N-acetyl-D-glucosamine → Acyl carrier protein + UDP-3-O-(3-hydroxyhexadecanoyl)-N-acetylglucosamine  (cytosol)
   Genes: SYNPCC7942_RS04790 or SYNPCC7942_RS12050

2. UDP-3-O-acetylglucosamine deacetylase (Synechococcus elongatus 7942) (UHGADA2)
   H2O + UDP-3-O-(3-hydroxyhexadecanoyl)-N-acetylglucosamine → Acetate + UDP-3-O-(3-hydroxyhexadecanoyl)-D-glucosamine  (cytosol)
   Genes: SYNPCC7942_RS04780

3. UDP-3-O-(3-hydroxypalmitoyl)glucosamine acyltransferase (Synechococcus elongatus 7942) (U23GAAT2)
   R-3-hydroxypalmitoyl-[acyl-carrier protein] + UDP-3-O-(3-hydroxyhexadecanoyl)-D-glucosamine → Acyl carrier protein + H+ + UDP-2,3-bis(3-hydroxyhexadecanoyl)glucosamine  (cytosol)
   Genes: SYNPCC7942_RS07415

4. Lipid A disaccaride synthase (Synechococcus elongatus 7942) (LPADSS2)
   2,3-Bis(3-hydroxyhexadecanoyl)-beta-D-glucosaminyl 1-phosphate + UDP-2,3-bis(3-hydroxyhexadecanoyl)glucosamine → H+ + Lipid A Disaccharide (cyanobacterial) + UDP  (cytosol)
   Genes: SYNPCC7942_RS04795

5. 3-deoxy-D-manno-octulosonic acid transferase (MOAT_1)
   CMP-3-deoxy-D-manno-octulosonate + Lipid A Disaccharide (cyanobacterial) → CMP + KDO-lipid IV A (Synechococcus elongatus 7942)  (cytosol)
   Genes: SYNPCC7942_RS11620 and SYNPCC7942_RS11625

6. Inner core lipid A biosynthesis (ICLIPAS)
   0.3128 GDP-L-fucose + 0.0865 KDO-lipid IV A (Synechococcus elongatus 7942) + 0.0558 Undecaprenyl-diphospho-N-acetylglucosamine-N-acetylmannosamine → 0.3128 GDP + Inner core oligosaccharide lipid A (Synechococcus elongatus 7942) + 0.0558 Undecaprenyl diphosphate  (cytosol)
   Genes: SYNPCC7942_RS11885 and SYNPCC7942_RS09555 and SYNPCC7942_RS10275 and SYNPCC7942_RS10280 and SYNPCC7942_RS10285 and SYNPCC7942_RS10290

7. Inner core lipid A transport (periplasm) (ICLIPAabcpp)
   ATP [cytosol] + H2O [cytosol] + Inner core oligosaccharide lipid A (Synechococcus elongatus 7942) [cytosol] → ADP [cytosol] + H+ [cytosol] + Inner core oligosaccharide lipid A (Synechococcus elongatus 7942) [periplasm] + Phosphate [cytosol]
   Genes: SYNPCC7942_RS00405

8. O-antigen ligation (periplasm) (OANTILpp)
   Inner core oligosaccharide lipid A (Synechococcus elongatus 7942) + O-antigen oligosaccharide (Synechococcus elongatus 7942) → O-antigen bound to core oligosaccharide lipid A (Synechococcus elongatus 7942) + H2O  (periplasm)
   Genes: SYNPCC7942_RS06375 and SYNPCC7942_RS05765

9. O-antigen LPS transport (extracellular) (COLIPAabcex)
   ATP [cytosol] + O-antigen bound to core oligosaccharide lipid A (Synechococcus elongatus 7942) [periplasm] + H2O [cytosol] → ADP [cytosol] + O-antigen bound to core oligosaccharide lipid A (Synechococcus elongatus 7942) [extracellular space] + H+ [cytosol] + Phosphate [cytosol]

10. UDP-sugar hydrolase (Synechococcus elongatus 7942) (USHD2)
   H2O + UDP-2,3-bis(3-hydroxyhexadecanoyl)glucosamine → 2 H+ + 2,3-Bis(3-hydroxyhexadecanoyl)-beta-D-glucosaminyl 1-phosphate + UMP  (cytosol)

11. O-antigen synthesis (Synechococcus elongatus 7942) (OANTS)
   2.2481 GDP-D-mannose + 0.0999 UDPglucose + 0.2775 UDPgalactose → 2.2481 GDP + 2.6255 H+ + O-antigen oligosaccharide (Synechococcus elongatus 7942) + 0.3774 UDP  (cytosol)
   Genes: SYNPCC7942_RS01430 and SYNPCC7942_RS09640 and SYNPCC7942_RS09645 and SYNPCC7942_RS09650 and SYNPCC7942_RS09570

12. O-antigen transport (periplasm) (OANTIabcpp)
   ATP [cytosol] + H2O [cytosol] + O-antigen oligosaccharide (Synechococcus elongatus 7942) [cytosol] → ADP [cytosol] + H+ [cytosol] + O-antigen oligosaccharide (Synechococcus elongatus 7942) [periplasm] + Phosphate [cytosol]
   Genes: SYNPCC7942_RS06375 and SYNPCC7942_RS05765

13. UDP-N-acetyl-D-mannosamine transferase (ACMAMT)
   UDP-N-acetyl-D-mannosamine + Undecaprenyl diphospho N-acetyl-glucosamine → H+ + UDP + Undecaprenyl-diphospho-N-acetylglucosamine-N-acetylmannosamine  (cytosol)
   Genes: SYNPCC7942_RS08420

Genes: SYNPCC7942_RS07415, SYNPCC7942_RS04795, SYNPCC7942_RS04780, SYNPCC7942_RS04790, SYNPCC7942_RS12050, SYNPCC7942_RS01430, SYNPCC7942_RS09640, SYNPCC7942_RS09645, SYNPCC7942_RS09650, SYNPCC7942_RS09570, SYNPCC7942_RS08420, SYNPCC7942_RS00405, SYNPCC7942_RS11885, SYNPCC7942_RS09555, SYNPCC7942_RS10275, SYNPCC7942_RS10280, SYNPCC7942_RS10285, SYNPCC7942_RS10290, SYNPCC7942_RS11620, SYNPCC7942_RS11625, SYNPCC7942_RS06375, SYNPCC7942_RS05765